E_coli_E2348_69 (behzadk/ParaGEM): Glycine and Serine Metabolism
Organism: an organism or community that the file does not name
12 reactions and 18 genes.
The model file names no subsystems; reactions are grouped by the subsystem or pathway that their identifiers have in BiGG, VMH, KEGG or MetaCyc, so a group may be only a fragment of its pathway.

reaction | equation | compartment | EC | gene rule | PMID
D-serine dehydrogenase | NADP+ + D-Serine <-> 2-Aminomalonate semialdehyde + H+ + NADPH | cytosol | - | CAS09207_1 | -
L-serine dehydrogenase | NADP+ + L-Serine <-> 2-Aminomalonate semialdehyde + H+ + NADPH | cytosol | 1.1.1.276 | CAS09207_1 | -
Glycerate kinase | ATP + (R)-Glycerate -> D-Glycerate 2-phosphate + ADP + H+ | cytosol | 2.7.1.31 | CAS10958_1 | -
Phosphoglycerate dehydrogenase | 3-Phospho-D-glycerate + NAD+ -> 3-Phosphohydroxypyruvate + H+ + NADH | cytosol | 1.1.1.95 | CAS10629_1 or CAS10712_1 | -
Phosphoserine transaminase | 3-Phosphohydroxypyruvate + L-Glutamate -> 2-Oxoglutarate + O-Phospho-L-serine | cytosol | 2.6.1.52 | CAS08448_1 | -
Phosphoserine phosphatase (L-serine) | H2O + O-Phospho-L-serine -> Phosphate + L-Serine | cytosol | 3.1.3.3 | CAS11191_1 or CAS12234_1 | -
Glycine hydroxymethyltransferase, reversible | L-Serine + 5,6,7,8-Tetrahydrofolate <-> Glycine + H2O + 5,10-Methylenetetrahydrofolate | cytosol | 2.1.2.1 | CAS10376_1 | -
Glycine C-acetyltransferase | Acetyl-CoA + Glycine <-> L-2-Amino-3-oxobutanoate + CoA | cytosol | 2.3.1.37 | CAS10813_1 or CAS11414_1 | -
L-serine deaminase | L-Serine -> Ammonium + Pyruvate | cytosol | 4.3.1.19 | CAS09485_1 or CAS10612_1 or CAS10950_1 or CAS11567_1 or CAS11622_1 | -
Phospho-L-serine phosphatase (periplasmic) | H2O + O-Phospho-L-serine -> Phosphate + L-Serine | periplasm | 3.1.3.3 | CAS11927_1 | -
Sarcosine oxidase | H2O + O2 + Sarcosine -> Formaldehyde + Glycine + Hydrogen peroxide | cytosol | 1.5.3.1 | CAS08697_1 | -
L-threonine dehydrogenase | NAD+ + L-Threonine -> L-2-Amino-3-oxobutanoate + H+ + NADH | cytosol | 1.1.1.103 | CAS11413_1 | -

Genes: CAS09207_1, CAS10376_1, CAS10813_1, CAS11414_1, CAS10958_1, CAS10629_1, CAS10712_1, CAS08448_1, CAS11191_1, CAS12234_1, CAS11927_1, CAS08697_1, CAS09485_1, CAS10612_1, CAS10950_1, CAS11567_1, CAS11622_1, CAS11413_1